# Metabolic pathways - Euzebyella marina (part 4 of 7)
KEGG pathway emar01100
Organism: Euzebyella marina (Prokaryotes > Bacteria > Bacteroidota > Euzebyella)
Projected from a reference pathway through KEGG orthologs, so not all of it need apply to this organism.

NAD biosynthesis, tryptophan => quinolinate => NAD (module M00912, partly present)
5. 3-Hydroxyanthranilate <=> 2-Amino-3-carboxymuconate semialdehyde. 3-Hydroxyanthranilate + Oxygen <=> 2-Amino-3-carboxymuconate semialdehyde (R02665, EC 1.13.11.6). Catalysed by 3-hydroxyanthranilate 3,4-dioxygenase: D1013_00080, D1013_20215.
6. 2-Amino-3-carboxymuconate semialdehyde <=> Quinolinate. Quinolinate + H2O <=> 2-Amino-3-carboxymuconate semialdehyde (R04293). Non-enzymatic.
7. Quinolinate <=> Nicotinate D-ribonucleotide. Nicotinate D-ribonucleotide + Diphosphate + CO2 <=> Quinolinate + 5-Phospho-alpha-D-ribose 1-diphosphate (R03348, EC 2.4.2.19). Catalysed by nicotinate-nucleotide pyrophosphorylase (carboxylating): nadC (D1013_10885).
8. Nicotinate D-ribonucleotide <=> Deamino-NAD+. ATP + Nicotinate D-ribonucleotide <=> Diphosphate + Deamino-NAD+ (R03005, EC 2.7.7.18). Catalysed by nicotinate-nucleotide adenylyltransferase: D1013_02070.
9. Deamino-NAD+ <=> NAD+. ATP + Deamino-NAD+ + Ammonia <=> AMP + Diphosphate + NAD+ (R00189, EC 6.3.1.5). Catalysed by NAD+ synthase: nadE (D1013_05565).

Formaldehyde assimilation, serine pathway (module M00346, partly present)
1. Glycine <=> L-Serine. 5,10-Methylenetetrahydrofolate + Glycine + H2O <=> Tetrahydrofolate + L-Serine (R00945, EC 2.1.2.1). Catalysed by glycine hydroxymethyltransferase: D1013_11240.
2. L-Serine <=> Hydroxypyruvate. Reaction R00588. No gene is listed for this step.
3. Hydroxypyruvate <=> D-Glycerate. D-Glycerate + NAD+ <=> Hydroxypyruvate + NADH + H+ (R01388, EC 1.1.1.26, 1.1.1.29). Catalysed by glyoxylate reductase: D1013_12170; glycerate dehydrogenase: D1013_15160.
4. D-Glycerate <=> 2-Phospho-D-glycerate. D-Glycerate + ATP <=> 2-Phospho-D-glycerate + ADP (R08572, EC 2.7.1.165). Catalysed by glycerate 2-kinase: D1013_13005.
5. 2-Phospho-D-glycerate <=> Phosphoenolpyruvate. Reaction R00658 (D1013_17105), as in step 9 of module M00001.
6. Phosphoenolpyruvate <=> Oxaloacetate. Orthophosphate + Oxaloacetate <=> H2O + Phosphoenolpyruvate + CO2 (R00345, EC 4.1.1.31). Catalysed by phosphoenolpyruvate carboxylase: D1013_06315.
7. Oxaloacetate <=> (S)-Malate. Reaction R00342 (mdh), as in step 10 of module M00009.
8. (S)-Malate <=> L-Malyl-CoA. Reaction R01256. No gene is listed for this step.
9. L-Malyl-CoA <=> Glyoxylate. Reaction R00473. No gene is listed for this step.
10. Glyoxylate <=> Glycine. Reaction R00588. No gene is listed for this step.

De novo pyrimidine biosynthesis, glutamine (+ PRPP) => UMP (module M00051, partly present)
1. L-Glutamine <=> Carbamoyl phosphate. 2 ATP + L-Glutamine + HCO3- + H2O <=> 2 ADP + Orthophosphate + L-Glutamate + Carbamoyl phosphate (R00575, EC 6.3.5.5). Catalysed by carbamoyl-phosphate synthase large subunit: D1013_10675, D1013_14195; carbamoyl-phosphate synthase small subunit: D1013_17110.
2. Carbamoyl phosphate <=> N-Carbamoyl-L-aspartate. Carbamoyl phosphate + L-Aspartate <=> Orthophosphate + N-Carbamoyl-L-aspartate (R01397, EC 2.1.3.2). Catalysed by aspartate carbamoyltransferase catalytic subunit: D1013_07130.
3. N-Carbamoyl-L-aspartate <=> (S)-Dihydroorotate. (S)-Dihydroorotate + H2O <=> N-Carbamoyl-L-aspartate (R01993, EC 3.5.2.3). Catalysed by dihydroorotase: D1013_02565, D1013_13140, D1013_18860, D1013_19470.
4. (S)-Dihydroorotate <=> Orotate. (S)-Dihydroorotate + Quinone <=> Orotate + Hydroquinone (R01868, EC 1.3.5.2). Catalysed by dihydroorotate dehydrogenase: D1013_15895.
5. Orotate + 5-Phospho-alpha-D-ribose 1-diphosphate <=> Orotidine 5'-phosphate. Orotidine 5'-phosphate + Diphosphate <=> Orotate + 5-Phospho-alpha-D-ribose 1-diphosphate (R01870, EC 2.4.2.10). Catalysed by orotate phosphoribosyltransferase: D1013_06255.
6. Orotidine 5'-phosphate <=> UMP. Orotidine 5'-phosphate <=> UMP + CO2 (R00965, EC 4.1.1.23). Catalysed by orotidine-5'-phosphate decarboxylase: pyrF (D1013_16150).

Arginine biosynthesis, glutamate => acetylcitrulline => arginine (module M00845, partly present)
1. L-Glutamate <=> N-Acetyl-L-glutamate. Reaction R00259. No gene is listed for this step.
2. N-Acetyl-L-glutamate <=> N-Acetyl-L-glutamate 5-phosphate. ATP + N-Acetyl-L-glutamate <=> ADP + N-Acetyl-L-glutamate 5-phosphate (R02649, EC 2.7.2.8). Catalysed by acetylglutamate kinase: argB (D1013_18235).
3. N-Acetyl-L-glutamate 5-phosphate <=> N-Acetyl-L-glutamate 5-semialdehyde. N-Acetyl-L-glutamate 5-semialdehyde + Orthophosphate + NADP+ <=> N-Acetyl-L-glutamate 5-phosphate + NADPH + H+ (R03443, EC 1.2.1.38). Catalysed by N-acetyl-gamma-glutamyl-phosphate reductase: D1013_18200.
4. N-Acetyl-L-glutamate 5-semialdehyde <=> N-Acetylornithine. N-Acetylornithine + 2-Oxoglutarate <=> N-Acetyl-L-glutamate 5-semialdehyde + L-Glutamate (R02283, EC 2.6.1.11). Catalysed by acetylornithine/N-succinyldiaminopimelate aminotransferase: D1013_14620, D1013_18210.
5. N-Acetylornithine + Carbamoyl phosphate <=> N-Acetyl-L-citrulline. Reaction R07245. No gene is listed for this step.
6. N-Acetyl-L-citrulline <=> L-Citrulline. N-Acetyl-L-citrulline + H2O <=> Acetate + L-Citrulline (R09107, EC 3.5.1.16). Catalysed by acetylornithine deacetylase: D1013_18240.
7. L-Citrulline + L-Aspartate <=> N-(L-Arginino)succinate. ATP + L-Citrulline + L-Aspartate <=> AMP + Diphosphate + N-(L-Arginino)succinate (R01954, EC 6.3.4.5). Catalysed by argininosuccinate synthase: argG (D1013_18195).
8. N-(L-Arginino)succinate <=> L-Arginine + Fumarate. N-(L-Arginino)succinate <=> Fumarate + L-Arginine (R01086, EC 4.3.2.1). Catalysed by argininosuccinate lyase: argH (D1013_18250).

PreQ1 biosynthesis, GTP => 7-Aminomethyl-7-deazaguanine (module M00988, partly present)
1. GTP <=> Formamidopyrimidine nucleoside triphosphate. Reaction R00428 (folE), as in step 1 of module M00126.
2. Formamidopyrimidine nucleoside triphosphate <=> 2,5-Diaminopyrimidine nucleoside triphosphate. Reaction R05046 (folE), as in step 2 of module M00126.
3. 2,5-Diaminopyrimidine nucleoside triphosphate <=> 2,5-Diamino-6-(5'-triphosphoryl-3',4'-trihydroxy-2'-oxopentyl)-amino-4-oxopyrimidine. Reaction R05048 (folE), as in step 3 of module M00126.
4. 2,5-Diamino-6-(5'-triphosphoryl-3',4'-trihydroxy-2'-oxopentyl)-amino-4-oxopyrimidine <=> 7,8-Dihydroneopterin 3'-triphosphate. Reaction R04639 (folE), as in step 4 of module M00126.
5. 7,8-Dihydroneopterin 3'-triphosphate <=> 6-Carboxy-5,6,7,8-tetrahydropterin. 7,8-Dihydroneopterin 3'-triphosphate + H2O <=> 6-Carboxy-5,6,7,8-tetrahydropterin + Acetaldehyde + Triphosphate (R09959, EC 4.1.2.50). Catalysed by 6-pyruvoyltetrahydropterin/6-carboxytetrahydropterin synthase: D1013_00360, D1013_06570.
6. 6-Carboxy-5,6,7,8-tetrahydropterin <=> 7-Carboxy-7-carbaguanine. 6-Carboxy-5,6,7,8-tetrahydropterin <=> 7-Carboxy-7-carbaguanine + Ammonia (R10002, EC 4.3.99.3). Catalysed by 7-carboxy-7-deazaguanine synthase: D1013_16905.
7. 7-Carboxy-7-carbaguanine <=> 7-Cyano-7-carbaguanine. Reaction R09978. No gene is listed for this step.
8. 7-Cyano-7-carbaguanine <=> 7-Aminomethyl-7-carbaguanine. Reaction R07605. No gene is listed for this step.

Shikimate pathway, phosphoenolpyruvate + erythrose-4P => chorismate (module M00022, partly present)
1. Phosphoenolpyruvate + D-Erythrose 4-phosphate <=> 2-Dehydro-3-deoxy-D-arabino-heptonate 7-phosphate. Reaction R01826. No gene is listed for this step.
2. 2-Dehydro-3-deoxy-D-arabino-heptonate 7-phosphate <=> 3-Dehydroquinate. 2-Dehydro-3-deoxy-D-arabino-heptonate 7-phosphate <=> 3-Dehydroquinate + Orthophosphate (R03083, EC 4.2.3.4). Catalysed by 3-dehydroquinate synthase: D1013_07185, aroB (D1013_11800).
3. 3-Dehydroquinate <=> 3-Dehydroshikimate. 3-Dehydroquinate <=> 3-Dehydroshikimate + H2O (R03084, EC 4.2.1.10). Catalysed by 3-dehydroquinate dehydratase II: aroQ (D1013_07025).
4. 3-Dehydroshikimate <=> Shikimate. Reaction R02413. No gene is listed for this step.
5. Shikimate <=> Shikimate 3-phosphate. ATP + Shikimate <=> ADP + Shikimate 3-phosphate (R02412, EC 2.7.1.71). Catalysed by shikimate kinase: D1013_14960.
6. Shikimate 3-phosphate <=> 5-O-(1-Carboxyvinyl)-3-phosphoshikimate. Phosphoenolpyruvate + Shikimate 3-phosphate <=> Orthophosphate + 5-O-(1-Carboxyvinyl)-3-phosphoshikimate (R03460, EC 2.5.1.19). Catalysed by 3-phosphoshikimate 1-carboxyvinyltransferase: D1013_05475.
7. 5-O-(1-Carboxyvinyl)-3-phosphoshikimate <=> Chorismate. 5-O-(1-Carboxyvinyl)-3-phosphoshikimate <=> Chorismate + Orthophosphate (R01714, EC 4.2.3.5). Catalysed by chorismate synthase: D1013_12585.

Galactonate degradation, De Ley-Doudoroff pathway, galactonate => glycerate-3P (module M00552, partly present)
1. D-Galactonate <=> 2-Dehydro-3-deoxy-D-galactonate. D-Galactonate <=> 2-Dehydro-3-deoxy-D-galactonate + H2O (R03033, EC 4.2.1.6). Catalysed by galactonate dehydratase: D1013_06750, D1013_15625.
2. 2-Dehydro-3-deoxy-D-galactonate <=> 2-Dehydro-3-deoxy-6-phospho-D-galactonate. ATP + 2-Dehydro-3-deoxy-D-galactonate <=> ADP + 2-Dehydro-3-deoxy-6-phospho-D-galactonate (R03387, EC 2.7.1.58). Catalysed by 2-dehydro-3-deoxygalactonokinase: D1013_00735.
3. 2-Dehydro-3-deoxy-6-phospho-D-galactonate <=> D-Glyceraldehyde 3-phosphate. Reaction R01064. No gene is listed for this step.
4. D-Glyceraldehyde 3-phosphate <=> 3-Phospho-D-glyceroyl phosphate. Reaction R01061 (gap, D1013_07590), as in step 6 of module M00001. Alternatively: Reaction R01063 (D1013_07590), as in step 6 of module M00001.
5. 3-Phospho-D-glyceroyl phosphate <=> 3-Phospho-D-glycerate. Reaction R01512 (D1013_01095), as in step 7 of module M00001.

Pyrimidine deoxyribonucleotide biosynthesis, UDP => dTTP (module M00938, partly present)
1. UDP <=> dUDP. Reaction R02018 (D1013_01985, D1013_10010, D1013_01980, D1013_10005), as in step 7 of module M00053.
2. dUDP <=> dUTP. Reaction R02331 (D1013_14485), as in step 8 of module M00053.
3. dUTP <=> dUMP. dUTP + H2O <=> dUMP + Diphosphate (R02100, EC 3.6.1.23). Catalysed by dUTP diphosphatase: D1013_01365.
4. dUMP <=> dTMP. dUMP + 5,10-Methylenetetrahydrofolate <=> Dihydrofolate + dTMP (R02101, EC 2.1.1.45). Catalysed by thymidylate synthase: D1013_05205.
5. dTMP <=> dTDP. Reaction R02094. No gene is listed for this step.
6. dTDP <=> dTTP. ATP + dTDP <=> ADP + dTTP (R02093, EC 2.7.4.6). Catalysed by nucleoside-diphosphate kinase: D1013_14485.

Adenine ribonucleotide degradation, AMP => Urate (module M00958, partly present)
1. AMP <=> IMP. Reaction R00181. No gene is listed for this step.
2. IMP <=> Inosine. IMP + H2O <=> Inosine + Orthophosphate (R01126, EC 3.1.3.5). Catalysed by 5'-nucleotidase: D1013_11090; 5'/3'-nucleotidase: surE.
3. From the substrate of step 1: AMP <=> Adenosine. AMP + H2O <=> Adenosine + Orthophosphate (R00183, EC 3.1.3.5). Catalysed by 5'-nucleotidase: D1013_11090; 5'/3'-nucleotidase: surE.
4. Adenosine <=> Inosine. Reaction R01560. No gene is listed for this step.
5. Inosine <=> Hypoxanthine. Inosine + Orthophosphate <=> Hypoxanthine + alpha-D-Ribose 1-phosphate (R01863, EC 2.4.2.1). Catalysed by purine-nucleoside phosphorylase: D1013_18125.
6. Hypoxanthine <=> Xanthine. Hypoxanthine + NAD+ + H2O <=> Xanthine + NADH + H+ (R01768, EC 1.17.1.4). Catalysed by xanthine dehydrogenase YagR molybdenum-binding subunit: D1013_09040; xanthine dehydrogenase YagS FAD-binding subunit: D1013_09045; xanthine dehydrogenase YagT iron-sulfur-binding subunit: D1013_09050.
7. Xanthine <=> Urate. Reaction R02103 (D1013_09040, D1013_09045, D1013_09050), as in step 4 of module M00959.

Glucuronate degradation, glucuronate => pyruvate + glyceraldehyde-3P (module M00061, partly present)
1. D-Glucuronate <=> D-Fructuronate (R01482, EC 5.3.1.12). Catalysed by glucuronate isomerase: D1013_00530.
2. D-Fructuronate <=> D-Mannonate. Reaction R02454. No gene is listed for this step.
3. D-Mannonate <=> 2-Dehydro-3-deoxy-D-gluconate. D-Mannonate <=> 2-Dehydro-3-deoxy-D-gluconate + H2O (R05606, EC 4.2.1.8). Catalysed by mannonate dehydratase: uxuA (D1013_11475).
4. 2-Dehydro-3-deoxy-D-gluconate <=> 2-Dehydro-3-deoxy-6-phospho-D-gluconate. Reaction R01541 (D1013_02365, D1013_11465), as in step 4 of module M00631.
5. 2-Dehydro-3-deoxy-6-phospho-D-gluconate <=> Pyruvate + D-Glyceraldehyde 3-phosphate. Reaction R05605 (eda, D1013_11470), as in step 5 of module M00631.

Tyrosine degradation, tyrosine => homogentisate (module M00044, partly present)
1. L-Tyrosine <=> 3-(4-Hydroxyphenyl)pyruvate. L-Tyrosine + 2-Oxoglutarate <=> 3-(4-Hydroxyphenyl)pyruvate + L-Glutamate (R00734, EC 2.6.1.1, 2.6.1.9). Catalysed by aspartate aminotransferase: D1013_05910, D1013_06175; histidinol-phosphate aminotransferase: hisC, D1013_15810.
2. 3-(4-Hydroxyphenyl)pyruvate <=> Homogentisate. 3-(4-Hydroxyphenyl)pyruvate + Oxygen <=> Homogentisate + CO2 (R02521, EC 1.13.11.27). Catalysed by 4-hydroxyphenylpyruvate dioxygenase: hppD (D1013_20030).
3. Homogentisate <=> 4-Maleylacetoacetate. Homogentisate + Oxygen <=> 4-Maleylacetoacetate (R02519, EC 1.13.11.5). Catalysed by homogentisate 1,2-dioxygenase: D1013_03040.
4. 4-Maleylacetoacetate <=> 4-Fumarylacetoacetate. Reaction R03181. No gene is listed for this step.
5. 4-Fumarylacetoacetate <=> Acetoacetate + Fumarate. Acetoacetate + Fumarate <=> 4-Fumarylacetoacetate + H2O (R01364, EC 3.7.1.2). Catalysed by fumarylacetoacetase: fahA (D1013_11235).

Pantothenate biosynthesis, valine/L-aspartate => pantothenate (module M00119, partly present)
1. L-Valine <=> 3-Methyl-2-oxobutanoic acid. Reaction R01214 (D1013_13635, D1013_16070), as in step 5 of module M00019.
2. 3-Methyl-2-oxobutanoic acid <=> 2-Dehydropantoate. 5,10-Methylenetetrahydrofolate + 3-Methyl-2-oxobutanoic acid + H2O <=> Tetrahydrofolate + 2-Dehydropantoate (R01226, EC 2.1.2.11). Catalysed by 3-methyl-2-oxobutanoate hydroxymethyltransferase: panB (D1013_11365).
3. 2-Dehydropantoate <=> (R)-Pantoate. Reaction R02472. No gene is listed for this step.
4. New starting compound: L-Aspartate <=> beta-Alanine. L-Aspartate <=> beta-Alanine + CO2 (R00489, EC 4.1.1.11). Catalysed by aspartate 1-decarboxylase: D1013_19890.
5. (R)-Pantoate + beta-Alanine <=> Pantothenate. ATP + (R)-Pantoate + beta-Alanine <=> AMP + Diphosphate + Pantothenate (R02473, EC 6.3.2.1). Catalysed by pantoate--beta-alanine ligase: D1013_19885.

C5 isoprenoid biosynthesis, mevalonate pathway (module M00095, partly present)
1. Acetyl-CoA <=> Acetoacetyl-CoA. Reaction R00238 (D1013_08185, D1013_10535), as in step 28 of module M00087.
2. Acetoacetyl-CoA + Acetyl-CoA <=> (S)-3-Hydroxy-3-methylglutaryl-CoA. Reaction R01978. No gene is listed for this step.
3. (S)-3-Hydroxy-3-methylglutaryl-CoA <=> (R)-Mevalonate. Reaction R02082. No gene is listed for this step.
4. (R)-Mevalonate <=> (R)-5-Phosphomevalonate. ATP + (R)-Mevalonate <=> ADP + (R)-5-Phosphomevalonate (R02245, EC 2.7.1.36). Catalysed by mevalonate kinase: D1013_18295.
5. (R)-5-Phosphomevalonate <=> (R)-5-Diphosphomevalonate. Reaction R03245. No gene is listed for this step.
6. (R)-5-Diphosphomevalonate <=> Isopentenyl diphosphate. ATP + (R)-5-Diphosphomevalonate <=> ADP + Orthophosphate + Isopentenyl diphosphate + CO2 (R01121, EC 4.1.1.33). Catalysed by diphosphomevalonate decarboxylase: mvaD (D1013_18300).
7. Isopentenyl diphosphate <=> Dimethylallyl diphosphate (R01123, EC 5.3.3.2). Catalysed by isopentenyl-diphosphate Delta-isomerase: D1013_06565, D1013_10945.

Assimilatory sulfate reduction, sulfate => H2S (module M00176, partly present)
1. Sulfate <=> Adenylyl sulfate. ATP + Sulfate <=> Diphosphate + Adenylyl sulfate (R00529, EC 2.7.7.4). Catalysed by sulfate adenylyltransferase subunit 1: D1013_05355; sulfate adenylyltransferase subunit 2: cysD (D1013_05350).
2. Adenylyl sulfate <=> 3'-Phosphoadenylyl sulfate. Reaction R00509. No gene is listed for this step.
3. 3'-Phosphoadenylyl sulfate <=> Sulfite. Thioredoxin + 3'-Phosphoadenylyl sulfate <=> Thioredoxin disulfide + Sulfite + Adenosine 3',5'-bisphosphate (R02021, EC 1.8.4.8). Catalysed by phosphoadenosine phosphosulfate reductase: D1013_05345.
4. Sulfite <=> Hydrogen sulfide. Hydrogen sulfide + 3 NADP+ + 3 H2O <=> Sulfite + 3 NADPH + 3 H+ (R00858, EC 1.8.1.2). Catalysed by sulfite reductase (NADPH) flavoprotein alpha-component: D1013_14890. Alternatively: Hydrogen sulfide + 6 Oxidized ferredoxin + 3 H2O <=> Sulfite + 6 Reduced ferredoxin + 6 H+ (R00859, EC 1.8.7.1). Catalysed by sulfite reductase (ferredoxin): D1013_05360.

Molybdenum cofactor biosynthesis, GTP => molybdenum cofactor (module M00880, partly present)
1. GTP <=> (8S)-3',8-Cyclo-7,8-dihydroguanosine 5'-triphosphate. GTP + S-Adenosyl-L-methionine + Reduced acceptor <=> (8S)-3',8-Cyclo-7,8-dihydroguanosine 5'-triphosphate + 5'-Deoxyadenosine + L-Methionine + Acceptor (R09394, EC 4.1.99.22). Catalysed by GTP 3',8-cyclase: moaA (D1013_14570).
2. (8S)-3',8-Cyclo-7,8-dihydroguanosine 5'-triphosphate <=> Precursor Z. (8S)-3',8-Cyclo-7,8-dihydroguanosine 5'-triphosphate + H2O <=> Precursor Z + Diphosphate (R11372, EC 4.6.1.17). Catalysed by cyclic pyranopterin monophosphate synthase: moaC (D1013_14565).
3. Precursor Z <=> Molybdopterin. Precursor Z + 2 Thiocarboxy-[sulfur-carrier protein] <=> Molybdopterin + 2 Sulfur-carrier protein (R09395, EC 2.8.1.12). Catalysed by molybdopterin synthase catalytic subunit: D1013_14575.
4. Molybdopterin <=> Adenylated molybdopterin. Reaction R09726. No gene is listed for this step.
5. Adenylated molybdopterin <=> Molybdoenzyme molybdenum cofactor. Adenylated molybdopterin + Molybdate <=> Molybdoenzyme molybdenum cofactor + AMP + H2O (R09735, EC 2.10.1.1). Catalysed by molybdopterin molybdotransferase: D1013_14440.

UDP-MurNAc biosynthesis, Fru-6P => UDP-MurNAc (module M00995, partly present)
1. D-Fructose 6-phosphate <=> D-Glucosamine 6-phosphate. L-Glutamine + D-Fructose 6-phosphate <=> L-Glutamate + D-Glucosamine 6-phosphate (R00768, EC 2.6.1.16). Catalysed by glutamine---fructose-6-phosphate transaminase (isomerizing): glmS (D1013_19870).
2. D-Glucosamine 6-phosphate <=> alpha-D-Glucosamine 1-phosphate. Reaction R02060. No gene is listed for this step.
3. alpha-D-Glucosamine 1-phosphate <=> N-Acetyl-alpha-D-glucosamine 1-phosphate. Reaction R05332. No gene is listed for this step.
4. N-Acetyl-alpha-D-glucosamine 1-phosphate <=> UDP-N-acetyl-alpha-D-glucosamine. Reaction R00416. No gene is listed for this step.
5. UDP-N-acetyl-alpha-D-glucosamine <=> UDP-N-acetyl-3-(1-carboxyvinyl)-D-glucosamine. Phosphoenolpyruvate + UDP-N-acetyl-alpha-D-glucosamine <=> UDP-N-acetyl-3-(1-carboxyvinyl)-D-glucosamine + Orthophosphate (R00660, EC 2.5.1.7). Catalysed by UDP-N-acetylglucosamine 1-carboxyvinyltransferase: murA (D1013_13595), D1013_14160.
6. UDP-N-acetyl-3-(1-carboxyvinyl)-D-glucosamine <=> UDP-N-acetylmuramate. UDP-N-acetylmuramate + NAD+ <=> UDP-N-acetyl-3-(1-carboxyvinyl)-D-glucosamine + NADH + H+ (R03191, EC 1.3.1.98). Catalysed by UDP-N-acetylmuramate dehydrogenase: D1013_06170. Alternatively: UDP-N-acetylmuramate + NADP+ <=> UDP-N-acetyl-3-(1-carboxyvinyl)-D-glucosamine + NADPH + H+ (R03192, EC 1.3.1.98). Catalysed by UDP-N-acetylmuramate dehydrogenase: D1013_06170.

Phenylalanine biosynthesis, chorismate => phenylpyruvate => phenylalanine (module M00024, partly present)
1. Chorismate <=> Prephenate (R01715, EC 5.4.99.5). Catalysed by chorismate mutase: D1013_05440.
2. Prephenate <=> Phenylpyruvate. Prephenate <=> Phenylpyruvate + H2O + CO2 (R01373, EC 4.2.1.51). Catalysed by prephenate dehydratase: D1013_05425.
3. Phenylpyruvate <=> L-Phenylalanine. L-Phenylalanine + 2-Oxoglutarate <=> Phenylpyruvate + L-Glutamate (R00694, EC 2.6.1.1, 2.6.1.9). Catalysed by aspartate aminotransferase: D1013_05910, D1013_06175; histidinol-phosphate aminotransferase: hisC, D1013_15810.

Polyamine biosynthesis, arginine => agmatine => putrescine => spermidine (module M00133, partly present)
1. L-Arginine <=> Agmatine. L-Arginine <=> Agmatine + CO2 (R00566, EC 4.1.1.19). Catalysed by arginine decarboxylase: D1013_02770.
2. Agmatine <=> Putrescine. Agmatine + H2O <=> Putrescine + Urea (R01157, EC 3.5.3.11). Catalysed by agmatinase: speB (D1013_02775).
3. New starting compound: S-Adenosyl-L-methionine <=> S-Adenosylmethioninamine. Reaction R00178. No gene is listed for this step.
4. S-Adenosylmethioninamine + Putrescine <=> Spermidine. S-Adenosylmethioninamine + Putrescine <=> 5'-Methylthioadenosine + Spermidine (R01920, EC 2.5.1.16). Catalysed by spermidine synthase: D1013_07685.

C1-unit interconversion, prokaryotes (module M00140, partly present)
1. Tetrahydrofolate <=> 5,10-Methylenetetrahydrofolate. Reaction R00945 (D1013_11240), as in step 1 of module M00346.
2. 5,10-Methylenetetrahydrofolate <=> 5,10-Methenyltetrahydrofolate. 5,10-Methylenetetrahydrofolate + NADP+ <=> 5,10-Methenyltetrahydrofolate + NADPH (R01220, EC 1.5.1.5). Catalysed by methylenetetrahydrofolate dehydrogenase (NADP+) / methenyltetrahydrofolate cyclohydrolase: folD (D1013_16980).
3. 5,10-Methenyltetrahydrofolate <=> 10-Formyltetrahydrofolate. 5,10-Methenyltetrahydrofolate + H2O <=> 10-Formyltetrahydrofolate + H+ (R01655, EC 3.5.4.9). Catalysed by methylenetetrahydrofolate dehydrogenase (NADP+) / methenyltetrahydrofolate cyclohydrolase: folD.
4. 10-Formyltetrahydrofolate <=> Tetrahydrofolate. Reaction R00943. No gene is listed for this step.

Galactose degradation, Leloir pathway, galactose => alpha-D-glucose-1P (module M00632, partly present)
1. D-Galactose <=> alpha-D-Galactose (R10619, EC 5.1.3.3). Catalysed by aldose 1-epimerase: D1013_04135, D1013_13455, D1013_15530.
2. alpha-D-Galactose <=> alpha-D-Galactose 1-phosphate. ATP + alpha-D-Galactose <=> ADP + alpha-D-Galactose 1-phosphate (R01092, EC 2.7.1.6). Catalysed by galactokinase: galK (D1013_10210).
3. alpha-D-Galactose 1-phosphate + UDP-glucose <=> UDP-alpha-D-galactose + D-Glucose 1-phosphate. Reaction R00955. No gene is listed for this step.
4. UDP-alpha-D-galactose <=> UDP-glucose. UDP-glucose <=> UDP-alpha-D-galactose (R00291, EC 5.1.3.2). Catalysed by UDP-glucose 4-epimerase: galE (D1013_03625).

Hydroxyproline degradation, trans-4-hydroxy-L-proline => 2-oxoglutarate (module M00948, partly present)
1. Hydroxyproline <=> cis-4-Hydroxy-D-proline (R03296, EC 5.1.1.8). Catalysed by 4-hydroxyproline epimerase: D1013_13440.
2. cis-4-Hydroxy-D-proline <=> 1-Pyrroline-4-hydroxy-2-carboxylate. Reaction R11428. No gene is listed for this step.
3. 1-Pyrroline-4-hydroxy-2-carboxylate <=> 2,5-Dioxopentanoate. 1-Pyrroline-4-hydroxy-2-carboxylate + H2O <=> 2,5-Dioxopentanoate + Ammonia (R02280, EC 3.5.4.22). Catalysed by 1-pyrroline-4-hydroxy-2-carboxylate deaminase: D1013_13450.
4. 2,5-Dioxopentanoate <=> 2-Oxoglutarate. 2,5-Dioxopentanoate + NADP+ + H2O <=> 2-Oxoglutarate + NADPH + H+ (R00264, EC 1.2.1.26). Catalysed by 2,5-dioxopentanoate dehydrogenase: D1013_13445.

Thiamine biosynthesis, archaea, AIR (+ NAD+) => TMP/TPP (module M00896, partly present)
1. Glycine + NAD+ <=> ADP-5-ethyl-4-methylthiazole-2-carboxylate. Reaction R12026. No gene is listed for this step.
2. ADP-5-ethyl-4-methylthiazole-2-carboxylate <=> 2-(2-Carboxy-4-methylthiazol-5-yl)ethyl phosphate. Reaction R10711. No gene is listed for this step.
3. New starting compound: Aminoimidazole ribotide <=> 4-Amino-2-methyl-5-(phosphooxymethyl)pyrimidine. Reaction R03472. No gene is listed for this step.
4. 4-Amino-2-methyl-5-(phosphooxymethyl)pyrimidine <=> 4-Amino-5-hydroxymethyl-2-methylpyrimidine diphosphate. Reaction R04509 (thiD), as in step 3 of module M00899.
5. 4-Amino-5-hydroxymethyl-2-methylpyrimidine diphosphate + 2-(2-Carboxy-4-methylthiazol-5-yl)ethyl phosphate <=> Thiamin monophosphate. 4-Amino-5-hydroxymethyl-2-methylpyrimidine diphosphate + 2-(2-Carboxy-4-methylthiazol-5-yl)ethyl phosphate <=> Thiamin monophosphate + Diphosphate + CO2 (R10712, EC 2.5.1.3). Catalysed by thiamine-phosphate pyrophosphorylase: thiE.
6. Thiamin monophosphate <=> Thiamin diphosphate. ATP + Thiamin monophosphate <=> ADP + Thiamin diphosphate (R00617, EC 2.7.4.16). Catalysed by thiamine-monophosphate kinase: thiL (D1013_01580).

Serine biosynthesis, glycerate-3P => serine (module M00020, partly present)
1. 3-Phospho-D-glycerate <=> 3-Phosphonooxypyruvate. 3-Phospho-D-glycerate + NAD+ <=> 3-Phosphonooxypyruvate + NADH + H+ (R01513, EC 1.1.1.95). Catalysed by D-3-phosphoglycerate dehydrogenase / 2-oxoglutarate reductase: D1013_10870, D1013_11700, D1013_18715.
2. 3-Phosphonooxypyruvate <=> O-Phospho-L-serine. O-Phospho-L-serine + 2-Oxoglutarate <=> 3-Phosphonooxypyruvate + L-Glutamate (R04173, EC 2.6.1.52). Catalysed by phosphoserine aminotransferase: D1013_11705.
3. O-Phospho-L-serine <=> L-Serine. Reaction R00582. No gene is listed for this step.

Propanoyl-CoA metabolism, propanoyl-CoA => succinyl-CoA (module M00741, partly present)
1. Propanoyl-CoA <=> (S)-Methylmalonyl-CoA. Reaction R01859. No gene is listed for this step.
2. (S)-Methylmalonyl-CoA <=> (R)-Methylmalonyl-CoA. (R)-Methylmalonyl-CoA <=> (S)-Methylmalonyl-CoA (R02765, EC 5.1.99.1). Catalysed by methylmalonyl-CoA/ethylmalonyl-CoA epimerase: mce (D1013_00905).
3. (R)-Methylmalonyl-CoA <=> Succinyl-CoA (R00833, EC 5.4.99.2). Catalysed by methylmalonyl-CoA mutase: D1013_04275, D1013_04280.

Assimilatory nitrate reduction, nitrate => ammonia (module M00531, partly present)
1. Nitrate <=> Nitrite. Nitrite + H2O + 2 Oxidized ferredoxin <=> Nitrate + 2 Reduced ferredoxin (R00791, EC 1.7.7.2). Catalysed by ferredoxin-nitrate reductase: D1013_10180.
2. Nitrite <=> Ammonia. Ammonia + 3 NAD+ + 2 H2O <=> Nitrite + 3 NADH + 3 H+ (R00787, EC 1.7.1.15). Catalysed by nitrite reductase (NADH) large subunit: D1013_10130; nitrite reductase (NADH) small subunit: nirD (D1013_10125).

Glycogen degradation, glycogen => glucose-6P (module M00855, partly present)
1. Starch <=> D-Glucose 1-phosphate. Starch + Orthophosphate <=> Amylose + D-Glucose 1-phosphate (R02111, EC 2.4.1.1). Catalysed by glycogen phosphorylase: glgP (D1013_07570).
2. D-Glucose 1-phosphate <=> D-Glucose 6-phosphate (R08639, EC 5.4.2.2). Catalysed by phosphoglucomutase: D1013_10610.

Lutein biosynthesis, plants, lycopene => lutein (module M01040, partly present)
1. Lycopene <=> delta-Carotene. Reaction R06963. No gene is listed for this step.
2. delta-Carotene <=> alpha-Carotene (R06962, EC 5.5.1.19). Catalysed by lycopene beta-cyclase: D1013_02200.
3. alpha-Carotene <=> Zeinoxanthin. alpha-Carotene + 2 Reduced ferredoxin + H+ + Oxygen <=> Zeinoxanthin + 2 Oxidized ferredoxin + H2O (R07530, EC 1.14.15.24). Catalysed by beta-carotene 3-hydroxylase: D1013_15315.
4. Zeinoxanthin <=> Lutein. Reaction R07531. No gene is listed for this step.

Further reactions
3-Oxopropanoate <=> 3-Hydroxypropanoate. 3-Hydroxypropanoate + NADP+ <=> 3-Oxopropanoate + NADPH + H+ (R09289, EC 1.1.1.-). Catalysed by 3-hydroxy acid dehydrogenase / malonic semialdehyde reductase: D1013_00140.
2-Hydroxymuconate <=> gamma-Oxalocrotonate (R03966, EC 5.3.2.6). Catalysed by 4-oxalocrotonate tautomerase: D1013_19160.
2-Hydroxy-5-methyl-cis,cis-muconate <=> 2-Oxo-5-methyl-cis-muconate (R05389, EC 5.3.2.6). Catalysed by 4-oxalocrotonate tautomerase: D1013_19160.
OPC8-CoA <=> trans-2-Enoyl-OPC8-CoA. OPC8-CoA + FAD <=> trans-2-Enoyl-OPC8-CoA + FADH2 (R07888, EC 1.3.3.6). Catalysed by acyl-CoA oxidase: D1013_03855.
3-Oxo-OPC8-CoA <=> OPC6-CoA. OPC6-CoA + Acetyl-CoA <=> CoA + 3-Oxo-OPC8-CoA (R07891, EC 2.3.1.16). Catalysed by acetyl-CoA acyltransferase: D1013_10535.
OPC6-CoA <=> trans-2-Enoyl-OPC6-CoA. OPC6-CoA + FAD <=> trans-2-Enoyl-OPC6-CoA + FADH2 (R07892, EC 1.3.3.6). Catalysed by acyl-CoA oxidase: D1013_03855.
3-Oxo-OPC6-CoA <=> OPC4-CoA. OPC4-CoA + Acetyl-CoA <=> CoA + 3-Oxo-OPC6-CoA (R07895, EC 2.3.1.16). Catalysed by acetyl-CoA acyltransferase: D1013_10535.
OPC4-CoA <=> trans-2-Enoyl-OPC4-CoA. OPC4-CoA + FAD <=> trans-2-Enoyl-OPC4-CoA + FADH2 (R07896, EC 1.3.3.6). Catalysed by acyl-CoA oxidase: D1013_03855.
3-Oxo-OPC4-CoA <=> (+)-7-Isojasmonic acid CoA. (+)-7-Isojasmonic acid CoA + Acetyl-CoA <=> CoA + 3-Oxo-OPC4-CoA (R07899, EC 2.3.1.16). Catalysed by acetyl-CoA acyltransferase: D1013_10535.
(2S)-Ethylmalonyl-CoA <=> (2R)-Ethylmalonyl-CoA (R09979, EC 5.1.99.1). Catalysed by methylmalonyl-CoA/ethylmalonyl-CoA epimerase: mce.
2-Oxoglutarate <=> L-Glutamate. L-Glutamate + NADP+ + H2O <=> 2-Oxoglutarate + Ammonia + NADPH + H+ (R00248, EC 1.4.1.13, 1.4.1.3, 1.4.1.4). Catalysed by glutamate dehydrogenase (NAD(P)+): D1013_09110; glutamate dehydrogenase (NADP+): D1013_20090; glutamate synthase (NADPH) large chain: D1013_05030; glutamate synthase (NADPH) small chain: D1013_05025.
D-Erythrose 4-phosphate + Glycerone phosphate <=> Sedoheptulose 1,7-bisphosphate. Sedoheptulose 1,7-bisphosphate <=> Glycerone phosphate + D-Erythrose 4-phosphate (R01829, EC 4.1.2.13). Catalysed by fructose-bisphosphate aldolase, class II: D1013_05875; fructose-bisphosphate aldolase, class I: D1013_07585.
5-Methylthio-D-ribose <=> S-Methyl-5-thio-D-ribose 1-phosphate. ATP + 5-Methylthio-D-ribose <=> ADP + S-Methyl-5-thio-D-ribose 1-phosphate (R04143, EC 2.7.1.100). Catalysed by 5-methylthioribose kinase: D1013_18100.
5-Oxopentanoate <=> Glutarate. 5-Oxopentanoate + NAD+ + H2O <=> Glutarate + NADH + H+ (R02401, EC 1.2.1.20). Catalysed by succinate-semialdehyde dehydrogenase / glutarate-semialdehyde dehydrogenase: D1013_12075.
Glutaryl-CoA <=> Crotonoyl-CoA. Glutaryl-CoA + Electron-transferring flavoprotein <=> Crotonoyl-CoA + Reduced electron-transferring flavoprotein + CO2 (R02488, EC 1.3.8.6). Catalysed by glutaryl-CoA dehydrogenase: D1013_18450.
L-2-Aminoadipate 6-semialdehyde <=> L-2-Aminoadipate (R13037). Catalysed by L-aminoadipate-semialdehyde dehydrogenase: D1013_00095, D1013_20230.
N6-(L-1,3-Dicarboxypropyl)-L-lysine <=> L-Lysine. N6-(L-1,3-Dicarboxypropyl)-L-lysine + NAD+ + H2O <=> L-Lysine + 2-Oxoglutarate + NADH + H+ (R00715, EC 1.5.1.7). Catalysed by saccharopine dehydrogenase (NAD+, L-lysine forming): D1013_16660.
L-Proline <=> L-Prolyl-[pcp]. L-Proline + Peptidyl-carrier protein + ATP <=> L-Prolyl-[pcp] + AMP + Diphosphate (R06746, EC 6.2.1.53). Catalysed by L-proline---[L-prolyl-carrier protein] ligase: D1013_14055.
Uridine <=> alpha-D-Ribose 1-phosphate. Uridine + Orthophosphate <=> Uracil + alpha-D-Ribose 1-phosphate (R01876, EC 2.4.2.3). Catalysed by uridine phosphorylase: D1013_12510.
2-Methoxy-6-all-trans-polyprenyl-1,4-benzoquinol <=> 5-Methoxy-2-methyl-3-(all-trans-polyprenyl)benzene-1,4-diol. S-Adenosyl-L-methionine + 2-Methoxy-6-all-trans-polyprenyl-1,4-benzoquinol <=> S-Adenosyl-L-homocysteine + 5-Methoxy-2-methyl-3-(all-trans-polyprenyl)benzene-1,4-diol (R09737, EC 2.1.1.201). Catalysed by demethylmenaquinone methyltransferase / 2-methoxy-6-polyprenyl-1,4-benzoquinol methylase: ubiE.
D-Xylulose <=> D-Xylulose 5-phosphate. ATP + D-Xylulose <=> ADP + D-Xylulose 5-phosphate (R01639, EC 2.7.1.17). Catalysed by xylulokinase: D1013_18370.
